Phenylalanine metabolism in Pelagerythrobacter marensis
Subsystem of KBase model GCF_001028625.1, a genome-scale metabolic model of Pelagerythrobacter marensis. It holds 5 reactions and 6 genes.
The model file names no subsystems; reactions are grouped by the subsystem or pathway that their identifiers have in BiGG, VMH, KEGG or MetaCyc, so a group may be only a fragment of its pathway.

1. L-Phenylalanine,tetrahydrobiopterin:oxygen oxidoreductase (4-hydroxylating) (rxn01315_c0), EC 1.14.16.1
   O2 + L-Phenylalanine + Tetrahydrobiopterin -> H2O + L-Tyrosine + Dihydrobiopterin  (cytosol)
   Genes: AM2010_RS13255

2. (S)-3-hydroxyacyl-CoA:NAD+ oxidoreductase (rxn04750_c0), EC 1.1.1.157, 1.1.1.35
   NAD + 4 H+ + (3S)-3-Hydroxyadipyl-CoA <-> NADH + 3-Oxoadipyl-CoA  (cytosol)
   Genes: AM2010_RS09220 and AM2010_RS10230

3. 2-oxopent-4-enoate hydratase (rxn01893_c0), EC 4.2.1.80
   H2O + Oxopent-4-enoate -> 4-Hydroxy-2-oxovalerate  (cytosol)
   Genes: AM2010_RS12730

4. L-Phenylalanine:2-oxoglutarate aminotransferase (rxn00493_c0), EC 2.6.1.1, 2.6.1.5, 2.6.1.57
   2-Oxoglutarate + L-Phenylalanine <-> L-Glutamate + Phenylpyruvate  (cytosol)
   Genes: AM2010_RS13060

5. Phenylpyruvate:oxygen oxidoreductase (hydroxylating,decarboxylating) (rxn00999_c0), EC 1.13.11.27
   O2 + Phenylpyruvate -> CO2 + 2-Hydroxyphenylacetate  (cytosol)
   Genes: AM2010_RS04980